A KEGG organism pathway
Organism: Escherichia coli K-12 MDS42 (Prokaryotes > Bacteria > Enterobacteria > Escherichia)
Projected from a reference pathway through KEGG orthologs, so not all of it need apply to this organism.

[Reactions]
  5-Carboxy-2-pentenoyl-CoA => (3S)-3-Hydroxyadipyl-CoA. 5-Carboxy-2-pentenoyl-CoA + H2O <=> (3S)-3-Hydroxyadipyl-CoA (R06942, EC 4.2.1.17). Catalysed by 3-hydroxyacyl-CoA dehydrogenase / enoyl-CoA hydratase / 3-hydroxybutyryl-CoA epimerase: yfcX (ECMDS42_1912); 3-hydroxyacyl-CoA dehydrogenase / enoyl-CoA hydratase / 3-hydroxybutyryl-CoA epimerase / enoyl-CoA isomerase: fadB (ECMDS42_3284).
  (3S)-3-Hydroxyadipyl-CoA => 3-Oxoadipyl-CoA. (3S)-3-Hydroxyadipyl-CoA + NAD+ <=> 3-Oxoadipyl-CoA + NADH + H+ (R06941, EC 1.1.1.35). Catalysed by 3-hydroxyacyl-CoA dehydrogenase / enoyl-CoA hydratase / 3-hydroxybutyryl-CoA epimerase: yfcX; 3-hydroxyacyl-CoA dehydrogenase / enoyl-CoA hydratase / 3-hydroxybutyryl-CoA epimerase / enoyl-CoA isomerase: fadB.

The pathway described above: Caprolactam degradation - Escherichia coli K-12 MDS42
KEGG pathway ecok00930
Class: Metabolism > Xenobiotics biodegradation and metabolism
